Lysosome - Paenibacillus sp. FSL H7-0357
KEGG pathway paeh04142
Organism: Paenibacillus sp. FSL H7-0357 (Prokaryotes > Bacteria > Bacilli > Paenibacillus)
The steps and any description are KEGG's general ones. This genome's genes are matched to them by orthology.
Class: Cellular Processes > Transport and catabolism

## Genes
* H70357_02270: glucosylceramidase [K01201; EC 3.2.1.45]
* H70357_08790: glycosyl hydrolase [K01201; EC 3.2.1.45]
* H70357_13460: hypothetical protein [K01201; EC 3.2.1.45]
* H70357_04455: beta-galactosidase [K01192; EC 3.2.1.25]
